EMBL GEMs Actinomyces hongkongensis HKU8: Transport, Outer Membrane Porin
Organism: Actinomyces hongkongensis HKU8
64 reactions and 3 genes.
The model file names no subsystems; reactions are grouped by the subsystem or pathway that their identifiers have in BiGG, VMH, KEGG or MetaCyc, so a group may be only a fragment of its pathway.

1. LalaDgluMdapDala (pentapeptide) transport via diffusion (extracellular to periplasm) (4PEPTtex)
   L-alanine-D-glutamate-meso-2,6-diaminoheptanedioate-D-alanine [extracellular space] <=> L-alanine-D-glutamate-meso-2,6-diaminoheptanedioate-D-alanine [periplasm]

2. Acetate transport via diffusion (extracellular to periplasm) (ACtex)
   Acetate [extracellular space] <=> Acetate [periplasm]
   Genes: WP_009744164.1

3. Adenine transport via diffusion (extracellular to periplasm) (ADEtex)
   Adenine [extracellular space] <=> Adenine [periplasm]

4. GlcNAc-anhMurNAc transport via diffusion (extracellular to periplasm) (ANHGMtex)
   N-Acetyl-D-glucosamine(anhydrous)N-Acetylmuramic acid [extracellular space] <=> N-Acetyl-D-glucosamine(anhydrous)N-Acetylmuramic acid [periplasm]

5. L-arginine transport via diffusion (extracellular to periplasm) (ARGtex)
   L-Arginine [extracellular space] <=> L-Arginine [periplasm]

6. Arsenite transport via diffusion (extracellular to periplasm) (ASO3tex)
   Arsenite [extracellular space] <=> Arsenite [periplasm]

7. Butyrate transport via diffusion (extracellular to periplasm) (BUTtex)
   Butyrate (n-C4:0) [extracellular space] <=> Butyrate (n-C4:0) [periplasm]
   Genes: WP_009744164.1

8. Calcium (Ca+2) transport via diffusion (extracellular to periplasm) (CA2tex), EC 3.6.3.8
   Calcium [extracellular space] <=> Calcium [periplasm]
   Genes: WP_009744164.1

9. Cadmium (Cd+2) transport via diffusion (extracellular to periplasm) (CD2tex)
   Cadmium [extracellular space] <=> Cadmium [periplasm]
   Genes: WP_009744164.1

10. Chloride (Cl-1) transport via diffusion (extracellular to periplasm) (CLtex)
   Chloride [extracellular space] <=> Chloride [periplasm]
   Genes: WP_009744164.1

11. CO2 transport via diffusion (extracellular to periplasm) (CO2tex)
   CO2 [extracellular space] <=> CO2 [periplasm]
   Genes: WP_009744164.1

12. Cobalt (Co+2) transport via diffusion (extracellular to periplasm) (COBALT2tex)
   Co2+ [extracellular space] <=> Co2+ [periplasm]
   Genes: WP_009744164.1

13. Copper (Cu+2) transport via diffusion (extracellular to periplasm) (CU2tex)
   Cu2+ [extracellular space] <=> Cu2+ [periplasm]
   Genes: WP_009744164.1

14. Decanoate transport via diffusion (extracellular to periplasm) (DCAtex)
   Decanoate (n-C10:0) [extracellular space] <=> Decanoate (n-C10:0) [periplasm]

15. D-lactate transport via diffusion (extracellular to periplasm) (D_LACtex)
   D-Lactate [extracellular space] <=> D-Lactate [periplasm]

16. Ethanol transport via diffusion (extracellular to periplasm) (ETOHtex)
   Ethanol [extracellular space] <=> Ethanol [periplasm]
   Genes: WP_009744164.1

17. Fructose 6-phosphate transport via diffusion (extracellular to periplasm) (F6Ptex)
   D-Fructose 6-phosphate [extracellular space] <=> D-Fructose 6-phosphate [periplasm]

18. Iron (II) transport via diffusion (extracellular to periplasm) (FE2tex)
   Fe2+ [extracellular space] <=> Fe2+ [periplasm]
   Genes: WP_009744164.1

19. Iron (III) transport via diffusion (extracellular to periplasm) (FE3tex)
   Fe3+ [extracellular space] <=> Fe3+ [periplasm]
   Genes: WP_009744164.1

20. Formate transport via diffusion (extracellular to periplasm) (FORtex)
   Formate [extracellular space] <=> Formate [periplasm]
   Genes: WP_009744164.1

21. Glucose 6-phosphate transport via diffusion (extracellular to periplasm) (G6Ptex)
   D-Glucose 6-phosphate [extracellular space] <=> D-Glucose 6-phosphate [periplasm]

22. D-glucosamine 6-phosphate transport via diffusion (extracellular to periplasm) (GAMAN6Ptex)
   D-Glucosamine 6-phosphate [extracellular space] <=> D-Glucosamine 6-phosphate [periplasm]

23. D-glucuronate 1-phosphate transport via diffusion (extracellular to periplasm) (GLCUR1Ptex)
   D-Glucuronate 1-phosphate [extracellular space] <=> D-Glucuronate 1-phosphate [periplasm]

24. D-glucuronat transport via diffusion (extracellular to periplasm) (GLCURtex)
   D-Glucuronate [extracellular space] <=> D-Glucuronate [periplasm]
   Genes: WP_009744164.1

25. L-glutamate transport via diffusion (extracellular to periplasm) (GLUtex)
   L-Glutamate [extracellular space] <=> L-Glutamate [periplasm]

26. Glycolate transport via diffusion (extracellular to periplasm) (GLYCLTtex)
   Glycolate [extracellular space] <=> Glycolate [periplasm]

27. Glycerol transport via diffusion (extracellular to periplasm) (GLYCtex)
   Glycerol [extracellular space] <=> Glycerol [periplasm]
   Genes: WP_009744164.1

28. H2O transport via diffusion (extracellular to periplasm) (H2Otex)
   H2O [extracellular space] <=> H2O [periplasm]
   Genes: WP_009399820.1 or WP_009744164.1 or WP_009744298.1 (can also be spontaneous)

29. H2s transport via diffusion (extracellular to periplasm) (H2Stex)
   Hydrogen sulfide [extracellular space] <=> Hydrogen sulfide [periplasm]

30. Hydrogen transport via diffusion (extracellular to periplasm) (H2tex)
   H2 [extracellular space] <=> H2 [periplasm]
   Genes: WP_009744164.1

31. L-histidine transport via diffusion (extracellular to periplasm) (HIStex)
   L-Histidine [extracellular space] <=> L-Histidine [periplasm]

32. Proton transport via diffusion (extracellular to periplasm) (Htex)
   H+ [extracellular space] <=> H+ [periplasm]
   Genes: WP_009744164.1

33. Hexanoate transport via diffusion (extracellular to periplasm) (HXAtex)
   Hexanoate (n-C6:0) [extracellular space] <=> Hexanoate (n-C6:0) [periplasm]

34. Hypoxanthine transport via diffusion (extracellular to periplasm) (HYXNtex)
   Hypoxanthine [extracellular space] <=> Hypoxanthine [periplasm]
   Genes: WP_009744164.1

35. L-isoleucine transport via diffusion (extracellular to periplasm) (ILEtex)
   L-Isoleucine [extracellular space] <=> L-Isoleucine [periplasm]
   Genes: WP_009744164.1

36. Potassium transport via diffusion (extracellular to periplasm) (Ktex)
   Potassium [extracellular space] <=> Potassium [periplasm]
   Genes: WP_009744164.1

37. L-leucine transport via diffusion (extracellular to periplasm) (LEUtex)
   L-Leucine [extracellular space] <=> L-Leucine [periplasm]
   Genes: WP_009744164.1

38. L-lactate transport via diffusion (extracellular to periplasm) (L_LACtex)
   L-Lactate [extracellular space] <=> L-Lactate [periplasm]

39. L-lysine transport via diffusion (extracellular to periplasm) (LYStex)
   L-Lysine [extracellular space] <=> L-Lysine [periplasm]
   Genes: WP_009744164.1

40. Mannose 6-phosphate transport via diffusion (extracellular to periplasm) (MAN6Ptex)
   D-Mannose 6-phosphate [extracellular space] <=> D-Mannose 6-phosphate [periplasm]

41. Methanol transport via diffusion (extracellular to periplasm) (MEOHtex)
   Methanol [extracellular space] <=> Methanol [periplasm]
   Genes: WP_009744164.1

42. Magnesium (Mg+2) transport via diffusion (extracellular to periplasm) (MG2tex)
   Magnesium [extracellular space] <=> Magnesium [periplasm]
   Genes: WP_009744164.1

43. Manganese (Mn+2) transport via diffusion (extracellular to periplasm) (MNtex)
   Mn2+ [extracellular space] <=> Mn2+ [periplasm]
   Genes: WP_009744164.1

44. Methanesulfonate transport via diffusion (extracellular to periplasm) (MSO3tex)
   Methanesulfonate [extracellular space] <=> Methanesulfonate [periplasm]
   Genes: WP_009744164.1

45. Sodium transport via diffusion (extracellular to periplasm) (NAtex)
   Sodium [extracellular space] <=> Sodium [periplasm]
   Genes: WP_009744164.1

46. Ammonia transport via diffusion (extracellular to periplasm) (NH4tex)
   Ammonium [extracellular space] <=> Ammonium [periplasm]
   Genes: WP_009744164.1 (can also be spontaneous)

47. Nickel transport via diffusion (extracellular to periplasm) (NI2tex)
   Nickel [extracellular space] <=> Nickel [periplasm]
   Genes: WP_009744164.1

48. Nitrite transport via diffusion (extracellular to periplasm) (NO2tex)
   Nitrite [extracellular space] <=> Nitrite [periplasm]
   Genes: WP_009744164.1

49. Nitrate transport via diffusion (extracellular to periplasm) (NO3tex)
   Nitrate [extracellular space] <=> Nitrate [periplasm]
   Genes: WP_009744164.1

50. Oxaloacetate transport via diffusion extracellular to periplasm (OAAtex), EC 5.3.2.2
   Oxaloacetate [extracellular space] <=> Oxaloacetate [periplasm]

51. Octanoate transport via diffusion (extracellular to periplasm) (OCTAtex)
   Octanoate (n-C8:0) [extracellular space] <=> Octanoate (n-C8:0) [periplasm]

52. Phosphate transport via diffusion (extracellular to periplasm) (PItex)
   Phosphate [extracellular space] <=> Phosphate [periplasm]
   Genes: WP_009744164.1

53. Propionate transport via diffusion (PPAtex)
   Propionate (n-C3:0) [extracellular space] <=> Propionate (n-C3:0) [periplasm]
   Genes: WP_009744164.1

54. Phosphonate transport via diffusion (extracellular to periplasm) (PPTtex)
   Phosphonate [extracellular space] <=> Phosphonate [periplasm]

55. Pyruvate transport via diffusion (extracellular to periplasm) (PYRtex)
   Pyruvate [extracellular space] <=> Pyruvate [periplasm]
   Genes: WP_009744164.1

56. Ribose transport via diffusion (extracellular to periplasm) (RIBtex)
   D-Ribose [extracellular space] <=> D-Ribose [periplasm]

57. Shikimate transport via diffusion (extracellular to periplasm) (SKMtex)
   Shikimate [extracellular space] <=> Shikimate [periplasm]

58. Sulfate transport via diffusion (extracellular to periplasm) (SO4tex)
   Sulfate [extracellular space] <=> Sulfate [periplasm]
   Genes: WP_009744164.1

59. L-threonine transport via diffusion (extracellular to periplasm) (THRtex)
   L-Threonine [extracellular space] <=> L-Threonine [periplasm]

60. UMP transport via diffusion (extracellular to periplasm) (UMPtex)
   UMP [extracellular space] <=> UMP [periplasm]

61. Uracil transport via diffusion (extracellular to periplasm) (URAtex)
   Uracil [extracellular space] <=> Uracil [periplasm]

62. L-valine transport via diffusion (extracellular to periplasm) (VALtex)
   L-Valine [extracellular space] <=> L-Valine [periplasm]
   Genes: WP_009744164.1

63. D-xylose transport via diffusion (extracellular to periplasm) (XYLtex)
   D-Xylose [extracellular space] <=> D-Xylose [periplasm]

64. Zinc (Zn+2) transport via diffusion (extracellular to periplasm) (Zn2tex)
   Zinc [extracellular space] <=> Zinc [periplasm]
   Genes: WP_009744164.1